One subsystem of AGORA2 Streptococcus agalactiae CCUG 37738, a genome-scale metabolic model of Streptococcus agalactiae CCUG 37738, version 2.01: 14 reactions and 17 genes.

- 5-amino-1-(5-phospho-D-ribosyl)imidazole-4-carboxylate + proton => 5-amino-1-(5-phospho-D-ribosyl)imidazole + Carbon dioxide in the cytosol. 5aizc decarboxylase (EC 4.1.1.21), encoded by (SAG0061_RS114830 and SAG0061_RS114835) or SAG0061_RS114830 or SAG0061_RS114835.
- 5-Hydroxyisourate + Water <=> 5-Hydroxy-2-oxo-4-ureido-2,5-dihydro-1H-imidazole-5-carboxylate + proton in the cytosol. 5-Hydroxyisourate amidohydrolase, encoded by SAG0061_RS120665 or WP_000275479.1.
- Adenosine + Water + proton => Inosine + Ammonium in the cytosol. Adenosine Deaminase (EC 3.5.4.4), encoded by WP_000189639.1 or SAG0061_RS115800.
- Inosine + hydrogenphosphate <=> Hypoxanthine + alpha-D-Ribose 1-phosphate in the cytosol. Purine-Nucleoside Phosphorylase (Inosine) (EC 2.4.2.1, 2.4.2.15), encoded by (SAG0061_RS114020 or SAG0061_RS114010) or (deoD or WP_000173383.1 or WP_001866071.1).
- Deoxyinosine + hydrogenphosphate <=> 2-Deoxy-D-ribose 1-phosphate + Hypoxanthine in the cytosol. Purine-Nucleoside Phosphorylase (Deoxyinosine) (EC 2.4.2.1, 2.4.2.4), encoded by (SAG0061_RS114020 or SAG0061_RS114010) or (deoD or WP_000173383.1 or WP_001866071.1).
- 2-deoxyadenosine + hydrogenphosphate <=> 2-Deoxy-D-ribose 1-phosphate + Adenine in the cytosol. Purine-Nucleoside Phosphorylase (Deoxyadenosine) (EC 2.4.2.1), encoded by (SAG0061_RS114020 or SAG0061_RS114010) or (WP_000173383.1 or WP_001866071.1 or deoD).
- Deoxyguanosine + hydrogenphosphate <=> 2-Deoxy-D-ribose 1-phosphate + Guanine in the cytosol. Purine-Nucleoside Phosphorylase (Deoxyguanosine) (EC 2.4.2.1, 2.4.2.4), encoded by (SAG0061_RS114010 or SAG0061_RS114020) or (WP_001866071.1 or WP_000173383.1 or deoD).
- Guanine + Water + proton => Ammonium + Xanthine in the cytosol. Guanine Deaminase (EC 3.5.4.3), encoded by SAG0061_RS115800 or WP_000189639.1.
- Water + Xanthine <=> 5-Ureido-4-imidazole carboxylate + proton in the cytosol. Xanthine hydrolysis, encoded by SAG0061_RS117930.
- 5-Phospho-alpha-D-ribose 1-diphosphate + Xanthine => Diphosphate + Xanthosine 5-phosphate in the cytosol. xanthine phosphoribosyltransferase (EC 2.4.2.22, 2.4.2.8), encoded by (SAG0061_RS111330 or hpt) or (QOR44_RS05425 or SAG0061_RS119530).
- Guanosine + hydrogenphosphate <=> Guanine + alpha-D-Ribose 1-phosphate in the cytosol. Purine-Nucleoside Phosphorylase (Guanosine) (EC 2.4.2.1, 2.4.2.15), encoded by (SAG0061_RS114020 or SAG0061_RS114010) or (WP_000173383.1 or WP_001866071.1 or deoD).
- Nebularine + hydrogenphosphate <=> Purine + alpha-D-Ribose 1-phosphate in the cytosol. Purine nucleoside:orthophosphate ribosyltransferase, encoded by deoD or WP_000173383.1 or WP_001866071.1.
- N-Formimidoylglycine <=> 4-Imidazolone + Water + proton in the cytosol. N-Formiminoglycine hydroxylase, encoded by SAG0061_RS117930.
- Water + IMP => Inosine + hydrogenphosphate in the cytosol. 5-Nucleotidase (IMP) (EC 3.1.3.5, 3.1.3.99), encoded by SAG0061_RS117500.

Subsystem: Purine catabolism